A KEGG organism pathway
Organism: Streptococcus mutans LJ23 (serotype k) (Prokaryotes > Bacteria > Bacilli > Streptococcus)
Genes are placed on KEGG's reference pathway by orthology. The organism may not use every step.

Reaction sequence 1:
(1) alpha-D-Galactose => alpha-D-Galactose 1-phosphate. ATP + alpha-D-Galactose <=> ADP + alpha-D-Galactose 1-phosphate (R01092, EC 2.7.1.6). Catalysed by galactokinase: galK (SMULJ23_1127).
(2) alpha-D-Galactose 1-phosphate <=> UDP-alpha-D-galactose. UDP-glucose + alpha-D-Galactose 1-phosphate <=> D-Glucose 1-phosphate + UDP-alpha-D-galactose (R00955, EC 2.7.7.12). Catalysed by UDPglucose--hexose-1-phosphate uridylyltransferase: galT (SMULJ23_1126).

Further reactions:
* UDP-alpha-D-galactose <=> UDP-glucose. UDP-glucose <=> UDP-alpha-D-galactose (R00291, EC 5.1.3.2). Catalysed by UDP-glucose 4-epimerase: galE (SMULJ23_1808), galE (SMULJ23_1125).
* D-Tagatose 6-phosphate <=> D-Tagatose 1,6-bisphosphate. D-Tagatose 6-phosphate + ATP <=> D-Tagatose 1,6-bisphosphate + ADP (R03236, EC 2.7.1.11, 2.7.1.144). Catalysed by 6-phosphofructokinase 1: pfkA (SMULJ23_0854); tagatose 6-phosphate kinase: lacC (SMULJ23_0622).
* D-Tagatose 1,6-bisphosphate <=> Glycerone phosphate + D-Glyceraldehyde 3-phosphate (R01069, EC 4.1.2.40). Catalysed by tagatose 1,6-diphosphate aldolase: lacD (SMULJ23_0623), lacD2 (SMULJ23_0096).
* D-Tagatose 6-phosphate <=> D-Tagatose 1,6-bisphosphate. CTP + D-Tagatose 6-phosphate <=> CDP + D-Tagatose 1,6-bisphosphate (R03237, EC 2.7.1.11). Catalysed by 6-phosphofructokinase 1: pfkA.
* D-Tagatose 6-phosphate <=> D-Tagatose 1,6-bisphosphate. UTP + D-Tagatose 6-phosphate <=> UDP + D-Tagatose 1,6-bisphosphate (R03238, EC 2.7.1.11). Catalysed by 6-phosphofructokinase 1: pfkA.
* D-Tagatose 6-phosphate <=> D-Tagatose 1,6-bisphosphate. ITP + D-Tagatose 6-phosphate <=> IDP + D-Tagatose 1,6-bisphosphate (R03239, EC 2.7.1.11). Catalysed by 6-phosphofructokinase 1: pfkA.
* alpha-D-Glucose <=> alpha-D-Glucose 6-phosphate. ATP + alpha-D-Glucose <=> ADP + alpha-D-Glucose 6-phosphate (R01786, EC 2.7.1.2). Catalysed by glucokinase: glk (SMULJ23_1446).
* Lactose => Lactose 6'-phosphate. Protein N(pi)-phospho-L-histidine + Lactose <=> Protein histidine + Lactose 6'-phosphate (R04393, EC 2.7.1.207). Catalysed by lactose PTS system EIIA component: lacF (SMULJ23_0627); lactose PTS system EIICB component: lacE (SMULJ23_0628).
* Lactose 6'-phosphate => D-Galactose 6-phosphate. Lactose 6'-phosphate + H2O <=> beta-D-Glucose + D-Galactose 6-phosphate (R03256, EC 3.2.1.85). Catalysed by 6-phospho-beta-galactosidase: lacG (SMULJ23_0629).
* D-Galactose 6-phosphate <=> D-Tagatose 6-phosphate (R03240, EC 5.3.1.26). Catalysed by galactose-6-phosphate isomerase: lacA (SMULJ23_0620), lacB (SMULJ23_0621).
* alpha-D-Galactosyl-(1->3)-1D-myo-inositol <=> D-Galactose + myo-Inositol. alpha-D-Galactosyl-(1->3)-1D-myo-inositol + H2O <=> myo-Inositol + D-Galactose (R01194, EC 3.2.1.22). Catalysed by alpha-galactosidase: agaL (SMULJ23_1135).
* Raffinose => Sucrose. Raffinose + H2O <=> D-Galactose + Sucrose (R01103, EC 3.2.1.22). Catalysed by alpha-galactosidase: agaL.
* Sucrose => D-Glucose + D-Fructose. Sucrose + H2O <=> D-Fructose + D-Glucose (R00801, EC 3.2.1.26). Catalysed by beta-fructofuranosidase: scrB (SMULJ23_0316).
* Raffinose => Melibiose. Raffinose + H2O <=> Melibiose + D-Fructose (R02410, EC 3.2.1.26). Catalysed by beta-fructofuranosidase: scrB.
* Melibiose => D-Galactose + D-Glucose. Melibiose + H2O <=> D-Galactose + D-Glucose (R01101, EC 3.2.1.22). Catalysed by alpha-galactosidase: agaL.
* Stachyose => D-Galactose + Raffinose. Stachyose + H2O <=> Raffinose + D-Galactose (R03634, EC 3.2.1.22). Catalysed by alpha-galactosidase: agaL.
* Stachyose => D-Gal alpha 1->6D-Gal alpha 1->6D-Glucose. Stachyose + H2O <=> D-Gal alpha 1->6D-Gal alpha 1->6D-Glucose + D-Fructose (R03635, EC 3.2.1.26). Catalysed by beta-fructofuranosidase: scrB.
* D-Gal alpha 1->6D-Gal alpha 1->6D-Glucose => Melibiose + D-Galactose. D-Gal alpha 1->6D-Gal alpha 1->6D-Glucose + H2O <=> D-Galactose + Melibiose (R05549, EC 3.2.1.22). Catalysed by alpha-galactosidase: agaL.
* D-Glucose 1-phosphate <=> UDP-glucose. UTP + D-Glucose 1-phosphate <=> Diphosphate + UDP-glucose (R00289, EC 2.7.7.9). Catalysed by UTP--glucose-1-phosphate uridylyltransferase: galU (SMULJ23_1648).
* D-Glucose 1-phosphate <=> alpha-D-Glucose 6-phosphate (R00959, EC 5.4.2.2). Catalysed by phosphoglucomutase: pgm (SMULJ23_0958).
* 3-beta-D-Galactosyl-sn-glycerol <=> Glycerol + D-Galactose. 3-beta-D-Galactosyl-sn-glycerol + H2O <=> D-Galactose + Glycerol (R01104, EC 3.2.1.22). Catalysed by alpha-galactosidase: agaL.
* Epimelibiose <=> D-Mannose + D-Galactose. Epimelibiose + H2O <=> D-Mannose + D-Galactose (R01329, EC 3.2.1.22). Catalysed by alpha-galactosidase: agaL.
* Melibiitol <=> D-Sorbitol + D-Galactose. Melibiitol + H2O <=> D-Sorbitol + D-Galactose (R02926, EC 3.2.1.22). Catalysed by alpha-galactosidase: agaL.
* N-Acetyl-D-galactosamine => N-Acetyl-D-galactosamine 6-phosphate. N-Acetyl-D-galactosamine + Protein N(pi)-phospho-L-histidine <=> N-Acetyl-D-galactosamine 6-phosphate + Protein histidine (R08366, EC 2.7.1.-). Catalysed by N-acetylgalactosamine PTS system EIIA component: levA (SMULJ23_0219).
* D-Galactosamine => D-Galactosamine 6-phosphate. D-Galactosamine + Protein N(pi)-phospho-L-histidine <=> D-Galactosamine 6-phosphate + Protein histidine (R08367, EC 2.7.1.-). Catalysed by N-acetylgalactosamine PTS system EIIA component: levA.

This pathway is Galactose metabolism - Streptococcus mutans LJ23 (serotype k).
KEGG pathway smj00052
Class: Metabolism > Carbohydrate metabolism

Modules complete in this genome:
* UDP-Gal biosynthesis, Gal => UDP-Gal (M00554)
